One subsystem of AGORA2 Acinetobacter baumannii AB 909 01 7, a genome-scale metabolic model of Acinetobacter baumannii AB 909 01 7, version 2.01: 11 reactions and 16 genes.

- L-Aspartate 4-semialdehyde + Pyruvate <-> 4-hydroxy-tetrahydrodipicolinate + H2O + H+ in the cytosol. 4-hydroxy-tetrahydrodipicolinate synthase, encoded by 1221269.3.1228.peg or 1221269.3.2.peg or 1221269.3.906.peg.
- 4-hydroxy-tetrahydrodipicolinate + H+ + NADH <-> H2O + NAD+ + 2,3,4,5-Tetrahydrodipicolinate in the cytosol. 4-hydroxy-tetrahydrodipicolinate reductase, encoded by 1221269.3.3017.peg.
- LL-2,6-Diaminoheptanedioate + 2-Oxoglutarate <-> L-glutamate + H2O + H+ + 2,3,4,5-Tetrahydrodipicolinate in the cytosol. L,L-diaminopimelate aminotransferase (EC 2.6.1.83), encoded by 1221269.3.3369.peg. MetaNetX MNXR33992.
- 2-Oxoglutarate + N6-Acetyl-LL-2,6-diaminoheptanedioate <-> N Acetyl L 2 amino 6 oxopimelate + L-glutamate in the cytosol. Acetyl-L,L-diaminopimelate aminotransferase (EC 2.6.1.-), encoded by 1221269.3.3398.peg or 1221269.3.890.peg. MetaNetX MNXR36038.
- 2-Oxoglutarate + N-Succinyl-LL-2,6-diaminoheptanedioate <-> L-glutamate + N-Succinyl-2-L-amino-6-oxoheptanedioate in the cytosol. succinyldiaminopimelate transaminase (EC 2.6.1.17), encoded by 1221269.3.1351_9.peg. MetaNetX MNXR32377.
- H2O + Succinyl-CoA + 2,3,4,5-Tetrahydrodipicolinate -> CoA + N-Succinyl-2-L-amino-6-oxoheptanedioate in the cytosol. tetrahydrodipicolinate succinylase (EC 2.3.1.117), encoded by 1221269.3.873.peg. MetaNetX MNXR5036.
- H2O + N6-Acetyl-LL-2,6-diaminoheptanedioate <-> LL-2,6-Diaminoheptanedioate + Acetate in the cytosol. N-acetyl-L,L-diaminopimelate deacetylase (EC 3.5.1.47), encoded by 1221269.3.172_17.peg. MetaNetX MNXR6536.
- LL-2,6-Diaminoheptanedioate <-> meso-2,6-Diaminoheptanedioate in the cytosol. diaminopimelate epimerase (EC 5.1.1.7), encoded by B765_RS0100895. MetaNetX MNXR1432.
- meso-2,6-Diaminoheptanedioate + H+ -> CO2 + L-lysine in the cytosol. diaminopimelate decarboxylase (EC 4.1.1.20), encoded by 1221269.3.1158_22.peg or 1221269.3.2511_21.peg or 1221269.3.3271_22.peg. MetaNetX MNXR1430.
- L-lysine <-> (3S)-3,6-Diaminohexanoate in the cytosol. Lysine 2,3-aminomutase (EC 5.4.3.2), encoded by B765_RS0110860. MetaNetX MNXR3345.
- H2O + N-Succinyl-LL-2,6-diaminoheptanedioate -> LL-2,6-Diaminoheptanedioate + Succinate in the cytosol. succinyl-diaminopimelate desuccinylase (EC 3.5.1.18), encoded by 1221269.3.2482.peg. MetaNetX MNXR4792.

Genes: 1221269.3.3369.peg, 1221269.3.3017.peg, 1221269.3.1228.peg, 1221269.3.2.peg, 1221269.3.906.peg, 1221269.3.3398.peg, 1221269.3.890.peg, 1221269.3.172_17.peg, 1221269.3.1158_22.peg, 1221269.3.2511_21.peg, 1221269.3.3271_22.peg, B765_RS0100895, B765_RS0110860, 1221269.3.2482.peg, 1221269.3.1351_9.peg, 1221269.3.873.peg

Subsystem: Lysine metabolism